Glycolysis/gluconeogenesis in Lachnoclostridium nov ERR1204033
Subsystem of AGORA2 Lachnoclostridium nov ERR1204033, a genome-scale metabolic model of Lachnoclostridium nov ERR1204033, version 2.01. It holds 26 reactions and 52 genes.
Reactions are grouped by the subsystem they have in other AGORA2 strains.

- Ethanol + NAD+ <-> Acetaldehyde + H+ + NADH in the cytoplasm. alcohol dehydrogenase (ethanol) (EC 1.1.1.1, 1.1.1.71), encoded by ERR1204033.contigs.RAST.CDS.3936 or ERR1204033.contigs.RAST.CDS.2451 or ERR1204033.contigs.RAST.CDS.1710 or ERR1204033.contigs.RAST.CDS.2143 or ERR1204033.contigs.RAST.CDS.1206 or ERR1204033.contigs.RAST.CDS.222 or ERR1204033.contigs.RAST.CDS.3940 or ERR1204033.contigs.RAST.CDS.2452 or ERR1204033.contigs.RAST.CDS.2147 or ERR1204033.contigs.RAST.CDS.507 or ERR1204033.contigs.RAST.CDS.583.
- Acetaldehyde + H2O + NAD+ -> Acetate + 2 H+ + NADH in the cytoplasm. Aldehyde Dehydrogenase (Acetaldehyde, NAD) (EC 1.2.1.3, 1.2.1.5), encoded by ERR1204033.contigs.RAST.CDS.3404.
- D-Glycerate 2-phosphate <-> H2O + Phosphoenolpyruvate in the cytoplasm. Enolase (EC 4.2.1.11), encoded by ERR1204033.contigs.RAST.CDS.1004.
- ADP + H+ + Phosphoenolpyruvate -> ATP + Pyruvate in the cytoplasm. Pyruvate Kinase (EC 2.7.1.40), encoded by ERR1204033.contigs.RAST.CDS.3073 or ERR1204033.contigs.RAST.CDS.2374.
- L-lactate + NAD+ <-> H+ + NADH + Pyruvate in the cytoplasm. L-Lactate Dehydrogenase (EC 1.1.1.27), encoded by ERR1204033.contigs.RAST.CDS.1364.
- ATP + phosphate + Pyruvate -> AMP + H+ + Phosphoenolpyruvate + Diphosphate in the cytoplasm. Pyruvate,phosphate dikinase. (EC 2.7.9.1), encoded by ERR1204033.contigs.RAST.CDS.1075.
- ATP + H2O + Pyruvate -> AMP + 2 H+ + Phosphoenolpyruvate + phosphate in the cytoplasm. phosphoenolpyruvate synthase (EC 2.7.9.2), encoded by ERR1204033.contigs.RAST.CDS.1174 or ERR1204033.contigs.RAST.CDS.1952.
- ATP + D-Fructose 1-phosphate -> ADP + D-Fructose 1,6-bisphosphate + H+ in the cytoplasm. fructose-1-phosphate kinase (EC 2.7.1.56), encoded by (ERR1204033.contigs.RAST.CDS.1497 or ERR1204033.contigs.RAST.CDS.1661) and unknown gene.
- D-Fructose 1,6-bisphosphate <-> Dihydroxyacetone phosphate + Glyceraldehyde 3-phosphate in the cytoplasm. Fructose-Bisphosphate Aldolase (EC 4.1.2.13), encoded by ERR1204033.contigs.RAST.CDS.3945 or ERR1204033.contigs.RAST.CDS.917 or ERR1204033.contigs.RAST.CDS.1630 or ERR1204033.contigs.RAST.CDS.547 or ERR1204033.contigs.RAST.CDS.1635 or ERR1204033.contigs.RAST.CDS.3949 or ERR1204033.contigs.RAST.CDS.1637 or ERR1204033.contigs.RAST.CDS.3880.
- Dihydroxyacetone phosphate <-> Glyceraldehyde 3-phosphate in the cytoplasm. Triose-Phosphate Isomerase (EC 5.3.1.1), encoded by ERR1204033.contigs.RAST.CDS.3297.
- Glyceraldehyde 3-phosphate + NAD+ + phosphate <-> 3-Phospho-D-glyceroyl phosphate + H+ + NADH in the cytoplasm. Glyceraldehyde-3-Phosphate Dehydrogenase (EC 1.2.1.12, 1.2.1.59), encoded by ERR1204033.contigs.RAST.CDS.3299 or ERR1204033.contigs.RAST.CDS.2610.
- 3-Phospho-D-glycerate + ATP <-> 3-Phospho-D-glyceroyl phosphate + ADP in the cytoplasm. Phosphoglycerate Kinase (EC 2.7.2.3), encoded by ERR1204033.contigs.RAST.CDS.3298.
- D-Fructose 1,6-bisphosphate + H2O -> D-Fructose 6-phosphate + phosphate in the cytoplasm. Fructose-Bisphosphatase (EC 3.1.3.11), encoded by ERR1204033.contigs.RAST.CDS.885.
- beta-D-glucose 6-phosphate <-> D-Fructose 6-phosphate in the cytoplasm. beta-D-Glucose 6-phosphate ketol-isomerase (EC 5.3.1.9), encoded by ERR1204033.contigs.RAST.CDS.2222.
- ATP + D-Fructose 6-phosphate -> ADP + D-Fructose 1,6-bisphosphate + H+ in the cytoplasm. Phosphofructokinase (EC 2.7.1.11), encoded by ERR1204033.contigs.RAST.CDS.2428 or ERR1204033.contigs.RAST.CDS.1171 or ERR1204033.contigs.RAST.CDS.1189 or ERR1204033.contigs.RAST.CDS.548 or ERR1204033.contigs.RAST.CDS.698.
- D-Glucose 6-phosphate <-> D-Fructose 6-phosphate in the cytoplasm. Glucose-6-Phosphate Isomerase (EC 5.3.1.9), encoded by ERR1204033.contigs.RAST.CDS.2222.
- beta D-glucose <-> D-glucose in the cytoplasm. aldose 1-epimerase (glucose), reversible (EC 5.1.3.3), encoded by ERR1204033.contigs.RAST.CDS.2551.
- ATP + D-glucose -> ADP + D-Glucose 6-phosphate + H+ in the cytoplasm. Hexokinase (D-Glucose:ATP) (EC 2.7.1.1, 2.7.1.2), encoded by ERR1204033.contigs.RAST.CDS.875.
- D-Glucose 6-phosphate <-> beta-D-glucose 6-phosphate in the cytoplasm. alpha-D-Glucose 6-phosphate ketol-isomerase (EC 5.3.1.9), encoded by ERR1204033.contigs.RAST.CDS.2222.
- ATP + D-Glucose 1-phosphate + H+ -> ADP alpha-D-glucoside(2-) + Diphosphate in the cytoplasm. glucose-1-phosphate adenylyltransferase (EC 2.7.7.27), encoded by unknown gene and (ERR1204033.contigs.RAST.CDS.676 or ERR1204033.contigs.RAST.CDS.675).
- ATP + beta D-glucose -> ADP + beta-D-glucose 6-phosphate + H+ in the cytoplasm. ATPD-glucose 6-phosphotransferase (EC 2.7.1.1), encoded by ERR1204033.contigs.RAST.CDS.875.
- S-Acetyldihydrolipoamide + CoA <-> Acetyl-CoA + dihydrolipoamide in the cytoplasm. pyruvate dehydrogenase (dihydrolipoamide) reversible (EC 2.3.1.12), encoded by ERR1204033.contigs.RAST.CDS.2671 or ERR1204033.contigs.RAST.CDS.509.
- dihydrolipoamide + NAD+ -> H+ + lipoamide + NADH in the cytoplasm. pyruvate dehydrogenase (dihydrolipoamide dehydrogenase) (EC 1.8.1.4), encoded by ERR1204033.contigs.RAST.CDS.501 or ERR1204033.contigs.RAST.CDS.2674 or ERR1204033.contigs.RAST.CDS.506 or ERR1204033.contigs.RAST.CDS.1033 or ERR1204033.contigs.RAST.CDS.965.
- ATP + D-Tagatose 6-phosphate -> ADP + H+ + D-Tagatose 1,6-biphosphate in the cytoplasm. Phosphofructokinase (EC 2.7.1.11), encoded by ((ERR1204033.contigs.RAST.CDS.1661 or ERR1204033.contigs.RAST.CDS.1497) and unknown gene) or ERR1204033.contigs.RAST.CDS.1189 or ERR1204033.contigs.RAST.CDS.2428 or ERR1204033.contigs.RAST.CDS.1171 or ERR1204033.contigs.RAST.CDS.698 or ERR1204033.contigs.RAST.CDS.548.
- D-Glycerate 2-phosphate <-> 3-Phospho-D-glycerate in the cytoplasm. Phosphoglycerate Mutase (EC 5.4.2.1, 5.4.2.11, 5.4.2.12), encoded by ERR1204033.contigs.RAST.CDS.3295.
- D-Glyceraldehyde + H2O + NAD+ <-> D-glycerate + 2 H+ + NADH in the cytoplasm. D-Glyceraldehyde:NAD+ Oxidoreductase Ec:1.2.1.3, encoded by ERR1204033.contigs.RAST.CDS.3404.

Genes: ERR1204033.contigs.RAST.CDS.3936, ERR1204033.contigs.RAST.CDS.2451, ERR1204033.contigs.RAST.CDS.1710, ERR1204033.contigs.RAST.CDS.2143, ERR1204033.contigs.RAST.CDS.1206, ERR1204033.contigs.RAST.CDS.222, ERR1204033.contigs.RAST.CDS.3940, ERR1204033.contigs.RAST.CDS.2452, ERR1204033.contigs.RAST.CDS.2147, ERR1204033.contigs.RAST.CDS.507, ERR1204033.contigs.RAST.CDS.583, ERR1204033.contigs.RAST.CDS.3404, ERR1204033.contigs.RAST.CDS.1004, ERR1204033.contigs.RAST.CDS.3945, ERR1204033.contigs.RAST.CDS.917, ERR1204033.contigs.RAST.CDS.1630, ERR1204033.contigs.RAST.CDS.547, ERR1204033.contigs.RAST.CDS.1635, ERR1204033.contigs.RAST.CDS.3949, ERR1204033.contigs.RAST.CDS.1637, ERR1204033.contigs.RAST.CDS.3880, ERR1204033.contigs.RAST.CDS.885, ERR1204033.contigs.RAST.CDS.1497, ERR1204033.contigs.RAST.CDS.1661, ERR1204033.contigs.RAST.CDS.2222, ERR1204033.contigs.RAST.CDS.2551, ERR1204033.contigs.RAST.CDS.3299, ERR1204033.contigs.RAST.CDS.2610, ERR1204033.contigs.RAST.CDS.676, ERR1204033.contigs.RAST.CDS.675, ERR1204033.contigs.RAST.CDS.875, ERR1204033.contigs.RAST.CDS.1364, ERR1204033.contigs.RAST.CDS.2671, ERR1204033.contigs.RAST.CDS.509, ERR1204033.contigs.RAST.CDS.501, ERR1204033.contigs.RAST.CDS.2674, ERR1204033.contigs.RAST.CDS.506, ERR1204033.contigs.RAST.CDS.1033, ERR1204033.contigs.RAST.CDS.965, ERR1204033.contigs.RAST.CDS.2428, ERR1204033.contigs.RAST.CDS.1171, ERR1204033.contigs.RAST.CDS.1189, ERR1204033.contigs.RAST.CDS.548, ERR1204033.contigs.RAST.CDS.698, ERR1204033.contigs.RAST.CDS.3298, ERR1204033.contigs.RAST.CDS.3295, ERR1204033.contigs.RAST.CDS.1075, ERR1204033.contigs.RAST.CDS.1174, ERR1204033.contigs.RAST.CDS.1952, ERR1204033.contigs.RAST.CDS.3073, ERR1204033.contigs.RAST.CDS.2374, ERR1204033.contigs.RAST.CDS.3297